A KEGG organism pathway
Organism: Xenorhabdus budapestensis (Prokaryotes > Bacteria > Enterobacteria > Xenorhabdus) (part 8 of 8)
Projected from a reference pathway through KEGG orthologs, so not all of it need apply to this organism.

Further reactions
- (R)-Malate <=> Pyruvate. (R)-Malate + NAD+ <=> Pyruvate + CO2 + NADH + H+ (R00215, EC 1.1.1.83). Catalysed by tartrate dehydrogenase/decarboxylase / D-malate dehydrogenase: HGO23_00100.
- 4-Hydroxy-2-oxoglutarate <=> Glyoxylate. 4-Hydroxy-2-oxoglutarate <=> Pyruvate + Glyoxylate (R00470, EC 4.1.3.42). Catalysed by 2-dehydro-3-deoxyphosphogluconate aldolase / (4S)-4-hydroxy-2-oxoglutarate aldolase: HGO23_04960.
- L-Asparagine <=> L-Aspartate. ATP + L-Aspartate + Ammonia <=> AMP + Diphosphate + L-Asparagine (R00483, EC 6.3.1.1). Catalysed by aspartate--ammonia ligase: HGO23_00215.
- L-Asparagine <=> L-Aspartate. L-Asparagine + H2O <=> L-Aspartate + Ammonia (R00485, EC 3.5.1.1). Catalysed by L-asparaginase: ansA (HGO23_09505), ansB (HGO23_12390).
- Nitrile <=> Ammonia. Nitrile + 2 H2O <=> Carboxylate + Ammonia (R00540, EC 3.5.5.1). Catalysed by nitrilase: HGO23_11065.
- L-Asparagine <=> L-Aspartate. ATP + L-Aspartate + L-Glutamine + H2O <=> AMP + Diphosphate + L-Asparagine + L-Glutamate (R00578, EC 6.3.5.4). Catalysed by asparagine synthase (glutamine-hydrolysing): HGO23_03040.
- ITP <=> IDP. ITP + H2O <=> IDP + Orthophosphate (R00719, EC 3.6.1.73). Catalysed by inosine/xanthosine triphosphatase: yjjX (HGO23_03510).
- ITP <=> IMP. ITP + H2O <=> IMP + Diphosphate (R00720, EC 3.6.1.66). Catalysed by XTP/dITP diphosphohydrolase: HGO23_14305; nucleoside triphosphate diphosphatase: mazG.
- ITP <=> IDP. ATP + IDP <=> ADP + ITP (R00722, EC 2.7.4.6). Catalysed by nucleoside-diphosphate kinase: ndk.
- Ethanol <=> Acetaldehyde. Ethanol + NAD+ <=> Acetaldehyde + NADH + H+ (R00754, EC 1.1.1.1). Catalysed by S-(hydroxymethyl)glutathione dehydrogenase / alcohol dehydrogenase: HGO23_05485; alcohol dehydrogenase: yiaY.
- D-Sorbitol <=> D-Fructose. D-Sorbitol + NAD+ <=> D-Fructose + NADH + H+ (R00875, EC 1.1.1.14). Catalysed by L-iditol 2-dehydrogenase: HGO23_01570.
- D-Ribose <=> D-Ribose 5-phosphate. ATP + D-Ribose <=> ADP + D-Ribose 5-phosphate (R01051, EC 2.7.1.15). Catalysed by ribokinase: rbsK (HGO23_00230).
- ADP-ribose <=> D-Ribose 5-phosphate. ADP-ribose + H2O <=> AMP + D-Ribose 5-phosphate (R01054, EC 3.6.1.13, 3.6.1.-). Catalysed by ADP-ribose diphosphatase: nudF (HGO23_17040); ADP compounds hydrolase: nudE (HGO23_00385).
- O-Acetyl-L-homoserine <=> L-Homocysteine. O-Acetyl-L-homoserine + Hydrogen sulfide <=> L-Homocysteine + Acetate (R01287, EC 2.5.1.49). Catalysed by O-acetylhomoserine (thiol)-lyase: HGO23_13175.
- 2-Oxosuccinamate <=> Oxaloacetate. 2-Oxosuccinamate + H2O <=> Oxaloacetate + Ammonia (R00348, EC 3.5.1.3). Catalysed by omega-amidase: HGO23_07600.
- Acyl-[acyl-carrier protein] <=> trans-2,3-Dehydroacyl-[acyl-carrier protein]. Acyl-[acyl-carrier protein] + NADP+ <=> trans-2,3-Dehydroacyl-[acyl-carrier protein] + NADPH + H+ (R01404, EC 1.3.1.10). Catalysed by enoyl-[acyl-carrier protein] reductase I: fabI.
- Cob(I)alamin <=> Cobamide coenzyme. ATP + Cob(I)alamin <=> Triphosphate + Cobamide coenzyme (R01492, EC 2.5.1.17). Catalysed by cob(I)alamin adenosyltransferase: cobO.
- Deoxycytidine <=> dCMP. dCMP + H2O <=> Deoxycytidine + Orthophosphate (R01664, EC 3.1.3.5, 3.1.3.89). Catalysed by 5'/3'-nucleotidase: surE; 5'-deoxynucleotidase: yfbR; 5'-nucleotidase / UDP-sugar diphosphatase: HGO23_15950.
- Butanoic acid <=> Butanoyl-CoA. Butanoyl-CoA + Acetate <=> Butanoic acid + Acetyl-CoA (R01179, EC 2.8.3.8). Catalysed by acetate CoA/acetoacetate CoA-transferase alpha subunit: atoD; acetate CoA/acetoacetate CoA-transferase beta subunit: HGO23_14920.
- Pyridoxal <=> Pyridoxamine. Pyridoxamine + H2O + Oxygen <=> Pyridoxal + Ammonia + Hydrogen peroxide (R01710, EC 1.4.3.5). Catalysed by pyridoxamine 5'-phosphate oxidase: pdxH.
- Pyridoxal <=> Pyridoxine. Pyridoxine + Oxygen <=> Pyridoxal + Hydrogen peroxide (R01711, EC 1.4.3.5). Catalysed by pyridoxamine 5'-phosphate oxidase: pdxH.
- (R)-S-Lactoylglutathione <=> (R)-Lactate. (R)-S-Lactoylglutathione + H2O <=> Glutathione + (R)-Lactate (R01736, EC 3.1.2.6). Catalysed by hydroxyacylglutathione hydrolase: gloB (HGO23_05270), HGO23_12290.
- 2-Keto-D-gluconic acid <=> D-Gluconic acid. D-Gluconic acid + NADP+ <=> 2-Keto-D-gluconic acid + NADPH + H+ (R01739, EC 1.1.1.215). Catalysed by glyoxylate/hydroxypyruvate/2-ketogluconate reductase: HGO23_01955.
- O-Acetyl-L-homoserine <=> L-Homoserine. Acetyl-CoA + L-Homoserine <=> CoA + O-Acetyl-L-homoserine (R01776, EC 2.3.1.31). Catalysed by homoserine O-succinyltransferase/O-acetyltransferase: metA.
- O-Acetyl-L-homoserine <=> L-Homocysteine. O-Acetyl-L-homoserine + Thiosulfate + Thioredoxin + H+ <=> L-Homocysteine + Sulfite + Thioredoxin disulfide + Acetate (R02026). Catalysed by cystathionine gamma-synthase: metB; O-acetylhomoserine (thiol)-lyase: HGO23_13175.
- Imidazole-4-acetaldehyde <=> Imidazole-4-acetate. Imidazole-4-acetaldehyde + NAD+ + H2O <=> Imidazole-4-acetate + NADH + H+ (R04065, EC 1.2.1.3). Catalysed by aldehyde dehydrogenase (NAD+): HGO23_15815.
- Mannitol <=> D-Mannitol 1-phosphate. D-Mannitol 1-phosphate + H2O <=> Mannitol + Orthophosphate (R02167, EC 3.1.3.22). Catalysed by mannitol-1-/sugar-/sorbitol-6-phosphatase: HGO23_07695.
- (S)-Lactaldehyde <=> Methylglyoxal. (S)-Lactaldehyde + NAD+ <=> Methylglyoxal + NADH + H+ (R10715, EC 1.1.1.6). Catalysed by glycerol dehydrogenase: HGO23_01775.
- Nicotinamide-beta-riboside <=> Nicotinamide. Nicotinamide-beta-riboside + Orthophosphate <=> Nicotinamide + alpha-D-Ribose 1-phosphate (R02294, EC 2.4.2.1). Catalysed by purine-nucleoside phosphorylase: deoD.
- Nicotinamide-beta-riboside <=> Nicotinamide D-ribonucleotide. Nicotinamide D-ribonucleotide + H2O <=> Nicotinamide-beta-riboside + Orthophosphate (R02323, EC 3.1.3.5). Catalysed by 5'/3'-nucleotidase: surE; 5'-nucleotidase / UDP-sugar diphosphatase: HGO23_15950.
- Nicotinamide D-ribonucleotide <=> NAD+. NAD+ + H2O <=> AMP + Nicotinamide D-ribonucleotide (R00103, EC 3.6.1.22, 3.6.1.9). Catalysed by NAD+ diphosphatase: nudC; nucleoside triphosphate diphosphatase: mazG.
- Nicotinamide D-ribonucleotide <=> NAD+. ATP + Nicotinamide D-ribonucleotide <=> Diphosphate + NAD+ (R00137, EC 2.7.7.1, 2.7.7.18). Catalysed by nicotinate-nucleotide adenylyltransferase: nadD; HTH-type transcriptional regulator, transcriptional repressor of NAD biosynthesis genes: nadR.
- Nicotinamide D-ribonucleotide <=> Nicotinate D-ribonucleotide. Nicotinamide D-ribonucleotide + H2O <=> Nicotinate D-ribonucleotide + Ammonia (R02322, EC 3.5.1.42). Catalysed by nicotinamide-nucleotide amidase: pncC (HGO23_14090).
- Nicotinamide-beta-riboside <=> Nicotinamide D-ribonucleotide. ATP + Nicotinamide-beta-riboside <=> ADP + Nicotinamide D-ribonucleotide (R02324, EC 2.7.1.22). Catalysed by HTH-type transcriptional regulator, transcriptional repressor of NAD biosynthesis genes: nadR.
- Deoxycytidine <=> Deoxyuridine. Deoxycytidine + H2O <=> Deoxyuridine + Ammonia (R02485, EC 3.5.4.5). Catalysed by cytidine deaminase: HGO23_03585, cdd.
- Deoxyuridine <=> dUMP. dUMP + H2O <=> Deoxyuridine + Orthophosphate (R02102, EC 3.1.3.5, 3.1.3.89). Catalysed by 5'/3'-nucleotidase: surE; 5'-deoxynucleotidase: yfbR; 5'-nucleotidase / UDP-sugar diphosphatase: HGO23_15950.
- Deoxyuridine <=> Uracil. Deoxyuridine + Orthophosphate <=> Uracil + 2-Deoxy-D-ribose 1-phosphate (R02484, EC 2.4.2.3, 2.4.2.4, 2.4.2.1). Catalysed by uridine phosphorylase: udp; thymidine phosphorylase: deoA; purine-nucleoside phosphorylase: deoD.
- (R)-Lactaldehyde <=> Methylglyoxal. (R)-Lactaldehyde + NAD+ <=> Methylglyoxal + NADH + H+ (R02527, EC 1.1.1.79). Catalysed by glyoxylate/hydroxypyruvate reductase: ghrA.
- (R)-S-Lactoylglutathione <=> Methylglyoxal. (R)-S-Lactoylglutathione <=> Glutathione + Methylglyoxal (R02530, EC 4.4.1.5). Catalysed by lactoylglutathione lyase: gloA (HGO23_02995), gloA (HGO23_09170).
- beta-D-Fructose 6-phosphate <=> alpha-D-Glucose 6-phosphate. alpha-D-Glucose 6-phosphate <=> beta-D-Fructose 6-phosphate (R02740, EC 5.3.1.9). Catalysed by glucose-6-phosphate isomerase: pgi.
- 2-Deoxy-D-ribose 1-phosphate <=> 2-Deoxy-D-ribose 5-phosphate (R02749, EC 5.4.2.7). Catalysed by phosphopentomutase: deoB.
- 2-Deoxy-D-ribose 5-phosphate <=> D-Glyceraldehyde 3-phosphate. 2-Deoxy-D-ribose 5-phosphate <=> D-Glyceraldehyde 3-phosphate + Acetaldehyde (R01066, EC 4.1.2.4). Catalysed by deoxyribose-phosphate aldolase: deoC (HGO23_03200).
- 2-Deoxy-D-ribose 5-phosphate <=> Deoxyribose. 2-Deoxy-D-ribose 5-phosphate + ADP <=> Deoxyribose + ATP (R02750, EC 2.7.1.15). Catalysed by ribokinase: rbsK.
- 3-Oxoacyl-[acyl-carrier protein] <=> (3R)-3-Hydroxyacyl-[acyl-carrier protein]. (3R)-3-Hydroxyacyl-[acyl-carrier protein] + NADP+ <=> 3-Oxoacyl-[acyl-carrier protein] + NADPH + H+ (R02767, EC 1.1.1.100). Catalysed by 3-oxoacyl-[acyl-carrier protein] reductase: HGO23_07590, fabG, HGO23_15170.
- (3R)-3-Hydroxyacyl-[acyl-carrier protein] <=> trans-2,3-Dehydroacyl-[acyl-carrier protein]. (3R)-3-Hydroxyacyl-[acyl-carrier protein] <=> trans-2,3-Dehydroacyl-[acyl-carrier protein] + H2O (R10208, EC 4.2.1.59). Catalysed by 3-hydroxyacyl-[acyl-carrier protein] dehydratase / trans-2-decenoyl-[acyl-carrier protein] isomerase: fabA; 3-hydroxyacyl-[acyl-carrier-protein] dehydratase: fabZ.
- UDP-N-acetylmuramoyl-L-alanine <=> UDP-N-acetylmuramoyl-L-alanyl-D-glutamate. ATP + UDP-N-acetylmuramoyl-L-alanine + D-Glutamate <=> ADP + Orthophosphate + UDP-N-acetylmuramoyl-L-alanyl-D-glutamate (R02783, EC 6.3.2.9). Catalysed by UDP-N-acetylmuramoylalanine--D-glutamate ligase: murD (HGO23_15565).
- UDP-N-acetylmuramoyl-L-alanyl-gamma-D-glutamyl-L-lysine <=> UDPMurNAc(oyl-L-Ala-D-gamma-Glu-L-Lys-D-Ala-D-Ala). ATP + UDP-N-acetylmuramoyl-L-alanyl-gamma-D-glutamyl-L-lysine + D-Alanyl-D-alanine <=> ADP + Orthophosphate + UDPMurNAc(oyl-L-Ala-D-gamma-Glu-L-Lys-D-Ala-D-Ala) (R04573, EC 6.3.2.10). Catalysed by UDP-N-acetylmuramoyl-tripeptide--D-alanyl-D-alanine ligase: murF.
- UDPMurNAc(oyl-L-Ala-D-gamma-Glu-L-Lys-D-Ala-D-Ala) <=> MurAc(oyl-L-Ala-D-gamma-Glu-L-Lys-D-Ala-D-Ala)-diphospho-undecaprenol. UDPMurNAc(oyl-L-Ala-D-gamma-Glu-L-Lys-D-Ala-D-Ala) + di-trans,poly-cis-Undecaprenyl phosphate <=> UMP + MurAc(oyl-L-Ala-D-gamma-Glu-L-Lys-D-Ala-D-Ala)-diphospho-undecaprenol (R05629, EC 2.7.8.13). Catalysed by phospho-N-acetylmuramoyl-pentapeptide-transferase: mraY.
- MurAc(oyl-L-Ala-D-gamma-Glu-L-Lys-D-Ala-D-Ala)-diphospho-undecaprenol <=> Undecaprenyl-diphospho-N-acetylmuramoyl-(N-acetylglucosamine)-L-alanyl-gamma-D-glutamyl-L-lysyl-D-alanyl-D-alanine. MurAc(oyl-L-Ala-D-gamma-Glu-L-Lys-D-Ala-D-Ala)-diphospho-undecaprenol + UDP-N-acetyl-alpha-D-glucosamine <=> Undecaprenyl-diphospho-N-acetylmuramoyl-(N-acetylglucosamine)-L-alanyl-gamma-D-glutamyl-L-lysyl-D-alanyl-D-alanine + UDP (R05662, EC 2.4.1.227). Catalysed by UDP-N-acetylglucosamine--N-acetylmuramyl-(pentapeptide) pyrophosphoryl-undecaprenol N-acetylglucosamine transferase: murG.
- XTP <=> Xanthosine 5'-phosphate. XTP + H2O <=> Xanthosine 5'-phosphate + Diphosphate (R02720, EC 3.6.1.66). Catalysed by XTP/dITP diphosphohydrolase: HGO23_14305.
- Pantetheine <=> Pantetheine 4'-phosphate. ATP + Pantetheine <=> ADP + Pantetheine 4'-phosphate (R02971, EC 2.7.1.33). Catalysed by type I pantothenate kinase: coaA.
- UDP-N-acetylmuramoyl-L-alanine <=> UDP-N-acetylmuramate. ATP + UDP-N-acetylmuramate + L-Alanine <=> ADP + Orthophosphate + UDP-N-acetylmuramoyl-L-alanine (R03193, EC 6.3.2.8). Catalysed by UDP-N-acetylmuramate--alanine ligase: murC (HGO23_15580).
- O-Acetyl-L-homoserine <=> L-Cystathionine. O-Acetyl-L-homoserine + L-Cysteine <=> L-Cystathionine + Acetate (R03217, EC 2.5.1.48). Catalysed by cystathionine gamma-synthase: metB.
- 4-Trimethylammoniobutanal <=> 4-Trimethylammoniobutanoate. 4-Trimethylammoniobutanal + NAD+ + H2O <=> 4-Trimethylammoniobutanoate + NADH + H+ (R03283, EC 1.2.1.3). Catalysed by aldehyde dehydrogenase (NAD+): HGO23_15815.
- 3-Hydroxyphenylacetate <=> 3,4-Dihydroxyphenylacetate. 3-Hydroxyphenylacetate + Oxygen + NADH + H+ <=> 3,4-Dihydroxyphenylacetate + NAD+ + H2O (R03299, EC 1.14.14.9). Catalysed by 4-hydroxyphenylacetate 3-monooxygenase: hpaB, HGO23_17980; flavin reductase (NADH): hpaC.
- Pseudouridine <=> Pseudouridine 5'-phosphate. ATP + Pseudouridine <=> ADP + Pseudouridine 5'-phosphate (R03315, EC 2.7.1.83). Catalysed by pseudouridine kinase: HGO23_15215.
- 2',3'-Cyclic AMP <=> 3'-AMP. 2',3'-Cyclic AMP + H2O <=> 3'-AMP (R03537, EC 3.1.4.16). Catalysed by 2',3'-cyclic-nucleotide 2'-phosphodiesterase / 3'-nucleotidase: HGO23_03640.
- 3'-AMP <=> Adenosine. 3'-AMP + H2O <=> Adenosine + Orthophosphate (R01562, EC 3.1.3.6). Catalysed by 2',3'-cyclic-nucleotide 2'-phosphodiesterase / 3'-nucleotidase: HGO23_03640; 5'/3'-nucleotidase: surE.
- 2',3'-Cyclic UMP <=> 3'-UMP. 2',3'-Cyclic UMP + H2O <=> 3'-UMP (R03538, EC 3.1.4.16). Catalysed by 2',3'-cyclic-nucleotide 2'-phosphodiesterase / 3'-nucleotidase: HGO23_03640.
- 3'-UMP <=> Uridine. 3'-UMP + H2O <=> Uridine + Orthophosphate (R01877, EC 3.1.3.6). Catalysed by 2',3'-cyclic-nucleotide 2'-phosphodiesterase / 3'-nucleotidase: HGO23_03640; 5'/3'-nucleotidase: surE.
- Cyanate <=> Carbamate. Cyanate + H+ + HCO3- <=> CO2 + Carbamate (R03546, EC 4.2.1.104). Catalysed by cyanate lyase: cynS (HGO23_11035).
- Carbamate <=> Carbamoyl phosphate. ATP + Carbamate <=> ADP + Carbamoyl phosphate (R01395, EC 6.3.5.5). Catalysed by carbamoyl-phosphate synthase large subunit: carB; carbamoyl-phosphate synthase small subunit: carA.
- Selenophosphoric acid <=> L-Selenocysteinyl-tRNA(Sec). L-Seryl-tRNA(Sec) + Selenophosphoric acid <=> L-Selenocysteinyl-tRNA(Sec) + Orthophosphate (R08219, EC 2.9.1.1). Catalysed by L-seryl-tRNA(Ser) seleniumtransferase: HGO23_00535.
- Glutaminyl-tRNA <=> L-Glutamine. ATP + L-Glutamine + tRNA(Gln) <=> AMP + Diphosphate + Glutaminyl-tRNA (R03652, EC 6.1.1.18). Catalysed by glutaminyl-tRNA synthetase: glnS (HGO23_13620).
- 2',3'-Cyclic CMP <=> 3'-CMP. 2',3'-Cyclic CMP + H2O <=> 3'-CMP (R03929, EC 3.1.4.16). Catalysed by 2',3'-cyclic-nucleotide 2'-phosphodiesterase / 3'-nucleotidase: HGO23_03640.
- 3'-CMP <=> Cytidine. 3'-CMP + H2O <=> Cytidine + Orthophosphate (R02370, EC 3.1.3.6). Catalysed by 2',3'-cyclic-nucleotide 2'-phosphodiesterase / 3'-nucleotidase: HGO23_03640; 5'/3'-nucleotidase: surE.
- 3-Hydroxyisovaleryl-CoA <=> 3-Methylcrotonyl-CoA. 3-Hydroxyisovaleryl-CoA <=> 3-Methylcrotonyl-CoA + H2O (R04137, EC 4.2.1.17). Catalysed by enoyl-CoA hydratase: HGO23_00635; 3-hydroxyacyl-CoA dehydrogenase / enoyl-CoA hydratase / 3-hydroxybutyryl-CoA epimerase: fadJ; 3-hydroxyacyl-CoA dehydrogenase / enoyl-CoA hydratase / 3-hydroxybutyryl-CoA epimerase / enoyl-CoA isomerase: fadB.
- Globoside <=> alpha-D-Galactosyl-(1->4)-beta-D-galactosyl-(1->4)-beta-D-glucosyl-(1<->1)-ceramide. alpha-D-Galactosyl-(1->4)-beta-D-galactosyl-(1->4)-beta-D-glucosyl-(1<->1)-ceramide + N-Acetyl-D-galactosamine <=> Globoside + H2O (R04184, EC 3.2.1.52). Catalysed by hexosaminidase: HGO23_13615.
- (2S,3S)-3-Hydroxy-2-methylbutanoyl-CoA <=> 2-Methylacetoacetyl-CoA. (2S,3S)-3-Hydroxy-2-methylbutanoyl-CoA + NAD+ <=> 2-Methylacetoacetyl-CoA + NADH + H+ (R04203, EC 1.1.1.35). Catalysed by 3-hydroxyacyl-CoA dehydrogenase / enoyl-CoA hydratase / 3-hydroxybutyryl-CoA epimerase: fadJ; 3-hydroxyacyl-CoA dehydrogenase / enoyl-CoA hydratase / 3-hydroxybutyryl-CoA epimerase / enoyl-CoA isomerase: fadB.
- (2S,3S)-3-Hydroxy-2-methylbutanoyl-CoA <=> 2-Methylbut-2-enoyl-CoA. (2S,3S)-3-Hydroxy-2-methylbutanoyl-CoA <=> 2-Methylbut-2-enoyl-CoA + H2O (R04204, EC 4.2.1.17). Catalysed by enoyl-CoA hydratase: HGO23_00635; 3-hydroxyacyl-CoA dehydrogenase / enoyl-CoA hydratase / 3-hydroxybutyryl-CoA epimerase: fadJ; 3-hydroxyacyl-CoA dehydrogenase / enoyl-CoA hydratase / 3-hydroxybutyryl-CoA epimerase / enoyl-CoA isomerase: fadB.
- N-Acetyl-D-galactosaminyl-(N-acetylneuraminyl)-D-galactosyl-D-glucosylceramide <=> GM3. N-Acetyl-D-galactosaminyl-(N-acetylneuraminyl)-D-galactosyl-D-glucosylceramide + H2O <=> GM3 + N-Acetyl-D-galactosamine (R04586, EC 3.2.1.52). Catalysed by hexosaminidase: HGO23_13615.
- 5-Hydroxyindoleacetaldehyde <=> 5-Hydroxyindoleacetate. 5-Hydroxyindoleacetaldehyde + NAD+ + H2O <=> 5-Hydroxyindoleacetate + H+ + NADH (R04903, EC 1.2.1.3). Catalysed by aldehyde dehydrogenase (NAD+): HGO23_15815.
- Se-Methyl-L-selenocysteine <=> Methaneselenol. Se-Methyl-L-selenocysteine + H2O <=> Pyruvate + Ammonia + Methaneselenol (R09366, EC 4.4.1.1). Catalysed by cystathionine gamma-lyase: HGO23_15715.
- L-Selenocysteine <=> L-Selenocystathionine. O-Phosphorylhomoserine + L-Selenocysteine <=> L-Selenocystathionine + Orthophosphate (R04944, EC 2.5.1.48). Catalysed by cystathionine gamma-synthase: metB.
- L-Selenocystathionine <=> Selenohomocysteine. L-Selenocystathionine + H2O <=> Selenohomocysteine + Ammonia + Pyruvate (R04941, EC 4.4.1.13). Catalysed by cysteine-S-conjugate beta-lyase: metC.
- Selenohomocysteine <=> L-Selenomethionine. Selenohomocysteine + 5-Methyltetrahydropteroyltri-L-glutamate <=> L-Selenomethionine + Tetrahydropteroyltri-L-glutamate (R09365, EC 2.1.1.14). Catalysed by 5-methyltetrahydropteroyltriglutamate--homocysteine methyltransferase: metE.
- L-Selenomethionine <=> Methaneselenol. L-Selenomethionine + H2O <=> Methaneselenol + Ammonia + 2-Oxobutanoate (R04770, EC 4.4.1.1). Catalysed by cystathionine gamma-lyase: HGO23_15715.
- L-Selenomethionine <=> Selenomethionyl-tRNA(Met). ATP + L-Selenomethionine + tRNA(Met) <=> AMP + Diphosphate + Selenomethionyl-tRNA(Met) (R04773, EC 6.1.1.10). Catalysed by methionyl-tRNA synthetase: metG (HGO23_12630).
- L-Selenocysteine <=> L-Selenocystathionine. O-Succinyl-L-homoserine + L-Selenocysteine <=> L-Selenocystathionine + Succinate (R04946, EC 2.5.1.48). Catalysed by cystathionine gamma-synthase: metB.
- GA2 <=> Lactosylceramide. GA2 + H2O <=> Lactosylceramide + N-Acetyl-D-galactosamine (R03492, EC 3.2.1.52). Catalysed by hexosaminidase: HGO23_13615.
- 2',3'-Cyclic GMP <=> Guanosine 3'-phosphate. 2',3'-Cyclic GMP + H2O <=> Guanosine 3'-phosphate (R05135, EC 3.1.4.16). Catalysed by 2',3'-cyclic-nucleotide 2'-phosphodiesterase / 3'-nucleotidase: HGO23_03640.
- Guanosine 3'-phosphate <=> Guanosine. Guanosine 3'-phosphate + H2O <=> Guanosine + Orthophosphate (R02148, EC 3.1.3.6). Catalysed by 2',3'-cyclic-nucleotide 2'-phosphodiesterase / 3'-nucleotidase: HGO23_03640; 5'/3'-nucleotidase: surE.
- trans-3-Chloroacrylic acid <=> trans-3-Chloroallyl aldehyde. trans-3-Chloroallyl aldehyde + H2O <=> trans-3-Chloroacrylic acid + 2 H+ (R05237, EC 1.2.1.3). Catalysed by aldehyde dehydrogenase (NAD+): HGO23_15815.
- trans-3-Chloroallyl aldehyde <=> trans-3-Chloro-2-propene-1-ol. trans-3-Chloro-2-propene-1-ol + NAD+ <=> trans-3-Chloroallyl aldehyde + NADH + H+ (R05233, EC 1.1.1.1). Catalysed by S-(hydroxymethyl)glutathione dehydrogenase / alcohol dehydrogenase: HGO23_05485; alcohol dehydrogenase: yiaY.
- cis-3-Chloroacrylic acid <=> cis-3-Chloroallyl aldehyde. cis-3-Chloroallyl aldehyde + H2O <=> cis-3-Chloroacrylic acid + 2 H+ (R05238, EC 1.2.1.3). Catalysed by aldehyde dehydrogenase (NAD+): HGO23_15815.
- cis-3-Chloroallyl aldehyde <=> cis-3-Chloro-2-propene-1-ol. cis-3-Chloro-2-propene-1-ol + NAD+ <=> cis-3-Chloroallyl aldehyde + NADH + H+ (R05234, EC 1.1.1.1). Catalysed by S-(hydroxymethyl)glutathione dehydrogenase / alcohol dehydrogenase: HGO23_05485; alcohol dehydrogenase: yiaY.
- Chloroacetic acid <=> Chloroacetaldehyde. Chloroacetaldehyde + NAD+ + H2O <=> Chloroacetic acid + NADH + H+ (R05286, EC 1.2.1.3). Catalysed by aldehyde dehydrogenase (NAD+): HGO23_15815.
- Reduced riboflavin <=> Riboflavin. Reduced riboflavin + NADP+ <=> Riboflavin + NADPH + H+ (R05707, EC 1.5.1.41). Catalysed by NAD(P)H-flavin reductase: fre.
- Cobalt-precorrin 3 <=> Cobalt-precorrin 4. Cobalt-precorrin 3 + S-Adenosyl-L-methionine <=> Cobalt-precorrin 4 + S-Adenosyl-L-homocysteine (R05809, EC 2.1.1.131). Catalysed by precorrin-3B C17-methyltransferase / cobalt-factor III methyltransferase: HGO23_10370.
- (R,R)-Tartaric acid <=> 2-Hydroxy-3-oxosuccinate. (R,R)-Tartaric acid + NAD+ <=> 2-Hydroxy-3-oxosuccinate + NADH + H+ (R06180, EC 1.1.1.93). Catalysed by tartrate dehydrogenase/decarboxylase / D-malate dehydrogenase: HGO23_00100.
- (R)-Lipoate <=> Lipoyl-AMP. ATP + (R)-Lipoate <=> Diphosphate + Lipoyl-AMP (R07770, EC 6.3.1.20). Catalysed by lipoate---protein ligase: HGO23_09030.
- N-Acetyl-D-galactosamine <=> N-Acetyl-D-galactosamine 6-phosphate. N-Acetyl-D-galactosamine + Protein N(pi)-phospho-L-histidine <=> N-Acetyl-D-galactosamine 6-phosphate + Protein histidine (R08366, EC 2.7.1.-). Catalysed by N-acetylgalactosamine PTS system EIIA component: HGO23_11000; N-acetylgalactosamine PTS system EIIB component: agaV (HGO23_11015); N-acetylgalactosamine PTS system EIIC component: HGO23_11010; N-acetylgalactosamine PTS system EIID component: HGO23_11005.
- D-Galactosamine <=> D-Galactosamine 6-phosphate. D-Galactosamine + Protein N(pi)-phospho-L-histidine <=> D-Galactosamine 6-phosphate + Protein histidine (R08367, EC 2.7.1.-). Catalysed by N-acetylgalactosamine PTS system EIIA component: HGO23_11000.
- FADH2 <=> FAD. FADH2 + NAD+ <=> FAD + NADH + H+ (R09748, EC 1.5.1.36). Catalysed by flavin reductase (NADH): hpaC.
- Reduced riboflavin <=> Riboflavin. Reduced riboflavin + NAD+ <=> Riboflavin + NADH + H+ (R09750, EC 1.5.1.36, 1.5.1.41). Catalysed by flavin reductase (NADH): hpaC; NAD(P)H-flavin reductase: fre.
- 1D-chiro-Inositol <=> 1-Keto-D-chiro-inositol. 1D-chiro-Inositol + NAD+ <=> 1-Keto-D-chiro-inositol + NADH + H+ (R09951, EC 1.1.1.369). Catalysed by myo-inositol 2-dehydrogenase / D-chiro-inositol 1-dehydrogenase: iolG.
- Propan-2-ol <=> Acetone. Propan-2-ol + NAD+ <=> Acetone + NADH + H+ (R10703, EC 1.1.1.-). Catalysed by alcohol dehydrogenase: HGO23_17110.
- Propane-1,2-diol <=> Hydroxyacetone. Propane-1,2-diol + NAD+ <=> Hydroxyacetone + NADH + H+ (R10717, EC 1.1.1.6). Catalysed by glycerol dehydrogenase: HGO23_01775.
- L-Allothreonine <=> L-2-Amino-3-oxobutanoic acid. L-Allothreonine + NADP+ <=> L-2-Amino-3-oxobutanoic acid + NADPH + H+ (R10851, EC 1.1.1.381). Catalysed by 3-hydroxy acid dehydrogenase / malonic semialdehyde reductase: ydfG.
- (S)-2-Aminobutanoate <=> 2-Oxobutanoate. (S)-2-Aminobutanoate + 2-Oxoglutarate <=> 2-Oxobutanoate + L-Glutamate (R10991, EC 2.6.1.42). Catalysed by branched-chain amino acid aminotransferase: HGO23_18330.
- (S)-2-Aminobutanoate <=> gamma-L-Glutamyl-L-2-aminobutyrate. ATP + L-Glutamate + (S)-2-Aminobutanoate <=> ADP + Orthophosphate + gamma-L-Glutamyl-L-2-aminobutyrate (R10993, EC 6.3.2.2). Catalysed by glutamate---cysteine ligase: HGO23_14045.
- gamma-L-Glutamyl-L-2-aminobutyrate <=> Ophthalmate. ATP + gamma-L-Glutamyl-L-2-aminobutyrate + Glycine <=> ADP + Orthophosphate + Ophthalmate (R10994, EC 6.3.2.3). Catalysed by glutathione synthase: gshB.
- (R)-Lipoate <=> Enzyme N6-(lipoyl)lysine. ATP + (R)-Lipoate + [Lipoyl-carrier protein]-L-lysine <=> Protein N6-(lipoyl)lysine + AMP + Diphosphate (R11143, EC 6.3.1.20). Catalysed by lipoate---protein ligase: HGO23_09030.
- H. pylori KDO2-lipid IVA <=> Stearoyl-KDO2-lipid IVA. Octadecanoyl-[acyl-carrier protein] + H. pylori KDO2-lipid IVA <=> Stearoyl-KDO2-lipid IVA + Acyl-carrier protein (R12193, EC 2.3.1.-). Catalysed by Kdo2-lipid IVA lauroyltransferase/acyltransferase: HGO23_12135.
- Acyl-[acyl-carrier protein] <=> Acyl phosphate. Acyl-[acyl-carrier protein] + Orthophosphate <=> Acyl phosphate + Acyl-carrier protein (R12240, EC 2.3.1.274). Catalysed by phosphate acyltransferase: plsX (HGO23_08330).
- (R)-Lipoate <=> Lipoylprotein. ATP + (R)-Lipoate + Glycine cleavage system H <=> Lipoylprotein + AMP + Diphosphate (R12433, EC 6.3.1.20). Catalysed by lipoate---protein ligase: HGO23_09030.
- Dihydrolipoate <=> Dihydrolipoyl-AMP. ATP + Dihydrolipoate <=> Dihydrolipoyl-AMP + Diphosphate (R12434). Catalysed by lipoate---protein ligase: HGO23_09030.
- Acyl-[acyl-carrier protein] + Malonyl-[acyl-carrier protein] <=> 3-Oxoacyl-[acyl-carrier protein] + CO2 + Acyl-carrier protein (R02768, EC 2.3.1.179, 2.3.1.41). Catalysed by 3-oxoacyl-[acyl-carrier-protein] synthase I: fabB; 3-oxoacyl-[acyl-carrier-protein] synthase II: fabF.

Other genes on the map
- cydX (HGO23_13390): cytochrome bd-I oxidase subunit CydX [K00424; EC 7.1.1.7]
- atpB (HGO23_00185): F0F1 ATP synthase subunit A [K02108]
- atpF (HGO23_00175): F0F1 ATP synthase subunit B [K02109]
- atpE (HGO23_00180): F0F1 ATP synthase subunit C [K02110]
- atpA (HGO23_00165): F0F1 ATP synthase subunit alpha [K02111; EC 7.1.2.2, 7.2.2.1]
- atpD (HGO23_00155): F0F1 ATP synthase subunit beta [K02112; EC 7.1.2.2, 7.2.2.1]
- atpH (HGO23_00170): F0F1 ATP synthase subunit delta [K02113]
- atpC (HGO23_00150): F0F1 ATP synthase subunit epsilon [K02114]
- atpG (HGO23_00160): F0F1 ATP synthase subunit gamma [K02115]
- HGO23_16165: cytochrome o ubiquinol oxidase subunit III [K02299]
- HGO23_16170: cytochrome o ubiquinol oxidase subunit IV [K02300]
- HGO23_13630: glucosamine-6-phosphate deaminase [K02564; EC 3.5.99.6]
- rfaC (HGO23_19085): lipopolysaccharide heptosyltransferase RfaC [K02841; EC 2.4.99.23]
- rfaF (HGO23_19080): ADP-heptose--LPS heptosyltransferase RfaF [K02843; EC 2.4.99.24]
- HGO23_19105: glycosyltransferase family 4 protein [K02844; EC 2.4.1.-]
- rfaL (HGO23_19140): O-antigen ligase RfaL [K02847; EC 2.4.99.26]
- HGO23_15545: peptidoglycan glycosyltransferase FtsI [K03587; EC 3.4.16.4]
- mtgA (HGO23_02135): monofunctional biosynthetic peptidoglycan transglycosylase [K03814; EC 2.4.99.28]
- HGO23_08405: NAD(P)/FAD-dependent oxidoreductase [K03885; EC 1.6.5.9]
- mrcB (HGO23_04865): bifunctional glycosyl transferase/transpeptidase [K05365; EC 2.4.99.28, 3.4.16.4]
- mrcA (HGO23_00375): peptidoglycan glycosyltransferase/peptidoglycan DD-transpeptidase MrcA [K05366; EC 2.4.99.28, 3.4.16.4]
- pbpC (HGO23_06970): peptidoglycan glycosyltransferase PbpC [K05367; EC 2.4.99.28]
- mrdA (HGO23_13765): peptidoglycan DD-transpeptidase MrdA [K05515; EC 3.4.16.4]
- HGO23_12535: serine hydrolase [K07258; EC 3.4.16.4]
- dacA (HGO23_13780): D-alanyl-D-alanine carboxypeptidase DacA [K07258; EC 3.4.16.4]
- dacB (HGO23_17765): serine-type D-Ala-D-Ala carboxypeptidase [K07259; EC 3.4.16.4, 3.4.21.-]
- HGO23_10565: fumarylacetoacetate hydrolase family protein [K29029; EC 5.3.2.2]

The pathway described above: Metabolic pathways - Xenorhabdus budapestensis
KEGG pathway xbu01100

Modules complete in this genome
- Valine/isoleucine biosynthesis, pyruvate => valine / 2-oxobutanoate => isoleucine (M00019)
- Serine biosynthesis, glycerate-3P => serine (M00020)
- Cysteine biosynthesis, serine => cysteine (M00021)
- Shikimate pathway, phosphoenolpyruvate + erythrose-4P => chorismate (M00022)
- Tryptophan biosynthesis, chorismate => tryptophan (M00023)
- Phenylalanine biosynthesis, chorismate => phenylpyruvate => phenylalanine (M00024)
- Tyrosine biosynthesis, chorismate => HPP => tyrosine (M00025)
- Riboflavin biosynthesis, plants and bacteria, GTP => riboflavin/FMN/FAD (M00125)
- Tetrahydrofolate biosynthesis, GTP => THF (M00126)
- Fumarate reductase, prokaryotes (M00150)
- Histidine biosynthesis, PRPP => histidine (M00026)
- Thiamine biosynthesis, prokaryotes, AIR (+ DXP/tyrosine) => TMP/TPP (M00127)
- De novo purine biosynthesis, PRPP + glutamine => IMP (M00048)
- Adenine ribonucleotide biosynthesis, IMP => ADP,ATP (M00049)
- Guanine ribonucleotide biosynthesis, IMP => GDP,GTP (M00050)
- De novo pyrimidine biosynthesis, glutamine (+ PRPP) => UMP (M00051)
- Pyrimidine ribonucleotide biosynthesis, UMP => UDP/UTP,CDP/CTP (M00052)
- Deoxyribonucleotide biosynthesis, ADP/GDP/CDP/UDP => dATP/dGTP/dCTP/dUTP (M00053)
- beta-Oxidation, acyl-CoA synthesis (M00086)
- KDO2-lipid A biosynthesis, Raetz pathway, LpxL-LpxM type (M00060)
- CMP-KDO biosynthesis, ribulose-5P => CMP-KDO (M00063)
- ADP-LDmanHep biosynthesis, sedoheptulose-7P => ADP-LDmanHep (M00064)
- Cytochrome bd ubiquinol oxidase (M00153)
- Cysteine biosynthesis, homocysteine + serine => cysteine (M00338)
- Histidine degradation, histidine => N-formiminoglutamate => glutamate (M00045)
- NADH:quinone oxidoreductase, prokaryotes (M00144)
- Succinate dehydrogenase, prokaryotes (M00149)
- Citrate cycle, first carbon oxidation, oxaloacetate => 2-oxoglutarate (M00010)
- Citrate cycle, second carbon oxidation, 2-oxoglutarate => oxaloacetate (M00011)
- Glyoxylate cycle (M00012)
- Glycolysis, core module involving three-carbon compounds (M00002)
- Gluconeogenesis, oxaloacetate => fructose-6P (M00003)
- Pentose phosphate pathway (Pentose phosphate cycle) (M00004)
- PRPP biosynthesis, ribose-5P => PRPP (M00005)
- Pentose phosphate pathway, oxidative phase, glucose-6P => ribulose-5P (M00006)
- NAD biosynthesis, aspartate => quinolinate => NAD (M00115)
- Menaquinone biosynthesis, chorismate (+ polyprenyl-PP) => menaquinol (M00116)
- Ubiquinone biosynthesis, prokaryotes, chorismate (+ polyprenyl-PP) => ubiquinol (M00117)
- Glutathione biosynthesis, glutamate => glutathione (M00118)
- Pentose phosphate pathway, non-oxidative phase, fructose-6P => ribose-5P (M00007)
- Citrate cycle (TCA cycle, Krebs cycle) (M00009)
- Proline biosynthesis, glutamate => proline (M00015)
- Methionine biosynthesis, aspartate => homoserine => methionine (M00017)
- Threonine biosynthesis, aspartate => homoserine => threonine (M00018)
- Coenzyme A biosynthesis, pantothenate => CoA (M00120)
- Heme biosynthesis, plants and bacteria, glutamate => heme (M00121)
- Cobalamin biosynthesis, cobyrinate a,c-diamide => cobalamin (M00122)
- Biotin biosynthesis, pimeloyl-ACP/CoA => biotin (M00123)
- Pyridoxal phosphate biosynthesis, erythrose-4P => pyridoxal-P (M00124)
- Assimilatory sulfate reduction, sulfate => H2S (M00176)
- Homoprotocatechuate degradation, homoprotocatechuate => 2-oxohept-3-enedioate (M00533)
- Betaine biosynthesis, choline => betaine (M00555)
- Glycine cleavage system (M00621)
- Und-P-alpha-L-Ara4N biosynthesis, UDP-Glc => UDP-L-Ara4FN => Und-P-alpha-L-Ara4N (M00761)
- Cytochrome o ubiquinol oxidase (M00417)
- Isoleucine biosynthesis, threonine => 2-oxobutanoate => isoleucine (M00570)
- Pimeloyl-ACP biosynthesis, BioC-BioH pathway, malonyl-ACP => pimeloyl-ACP (M00572)
- F-type ATPase, prokaryotes and chloroplasts (M00157)
- Phosphate acetyltransferase-acetate kinase pathway, acetyl-CoA => acetate (M00579)
- Fatty acid biosynthesis, initiation (M00082)
- Fatty acid biosynthesis, elongation (M00083)
- CAM (Crassulacean acid metabolism), dark (M00168)
- Pyruvate oxidation, pyruvate => acetyl-CoA (M00307)
- beta-Oxidation (M00087)
- Phosphatidylethanolamine (PE) biosynthesis, PA => PS => PE (M00093)
- Arginine biosynthesis, ornithine => arginine (M00844)
- Siroheme biosynthesis, glutamyl-tRNA => siroheme (M00846)
- Glycogen degradation, glycogen => glucose-6P (M00855)
- Arginine succinyltransferase pathway, arginine => glutamate (M00879)
- Lipoic acid biosynthesis, plants and bacteria, octanoyl-ACP => dihydrolipoyl-E2/H (M00881)
- Molybdenum cofactor biosynthesis, GTP => molybdenum cofactor (M00880)
- Phenylacetate degradation, phenylaxetate => acetyl-CoA/succinyl-CoA (M00878)
- Pyrimidine deoxyribonucleotide biosynthesis, UDP => dTTP (M00938)
- Proline degradation, proline => glutamate (M00970)
- UDP-GlcNAc biosynthesis, prokaryotes, Fru-6P => UDP-GlcNAc (M00909)
- UDP-MurNAc biosynthesis, Fru-6P => UDP-MurNAc (M00995)
- CDP-Tyv biosynthesis, Glc-1P => CDP-Par => CDP-Tyv (M01029)
- PreQ1 biosynthesis, GTP => 7-Aminomethyl-7-deazaguanine (M00988)
- UDP-GlcA/GalA biosynthesis, UDP-Glc => UDP-GlcA => UDP-GalA (M00999)
- Ornithine-ammonia cycle (M00978)
- UDP-ManNAcA biosynthesis, UDP-GlcNAc => UDP-ManNAcA (M01014)
- dTDP-D-Fuc4NAc biosynthesis, Glc-1P => dTDP-D-Fuc4NAc (M01025)
- Methylcitrate cycle (M00982)
- GDP-Man biosynthesis, Fru-6P => GDP-Man (M01000)
